Organism: Rattus norvegicus
Category: Metabolite Pathway / Metabolic
Propagated by homology from PW016039

Summary
Phosphatidylethanolamines (PE) are a class of phospholipids that incorporate a phosphoric acid headgroup into a diacylglycerol backbone. They are the second most abundant phospholipid in eukaryotic cell membranes, and contrary to phosphatidylcholine, it is concentrated with phosphatidylserine in the cell membrane's inner leaflet. In the visualization, all enzymes that are dark green in colour are membrane-localized. The first pathway synthesizes phosphatidylethanolamine from ethanolamine via the Kennedy pathway. First, the cytosol-localized enzyme choline/ethanolamine kinase catalyzes the conversion of choline into phosphocholine. Second, choline-phosphate cytidylyltransferase, localized to the endoplasmic reticulum membrane, catalyzes the conversion of phosphocholine to CDP-choline. Last, choline/ethanolaminephosphotransferase catalyzes phosphatidylcholine biosynthesis from CDP-choline. It requires either magnesium or manganese ions as cofactors. Phosphatidylethanolamine is also synthesized from phosphatidylserine at the mitochondrial inner membrane by phosphatidylserine decarboxylase. Phosphatidylserine, itself, is synthesized using a base-exchange reaction with phosphatidylcholine. This reaction is catalyzed by phosphatidylserine synthase which is located in the endoplasmic reticulum membrane.

Proteins
Phosphatidylserine decarboxylase proenzyme, mitochondrial (Pisd, D3ZAW2); Phosphatidylserine synthase 1 (Ptdss1, Q5PQL5); Ethanolamine-phosphate cytidylyltransferase (Pcyt2, O88637); Choline kinase alpha (Chka, Q01134); Cholinephosphotransferase 1 (Chpt1, Q66H21)

Metabolites
Adenosine diphosphate; Adenosine triphosphate; CDP-Ethanolamine; Carbon dioxide; Choline; Cytidine monophosphate; Cytidine triphosphate; DG(16:0/22:5(4Z,7Z,10Z,13Z,16Z)/0:0); Ethanolamine; Hydrogen Ion; L-Serine; O-Phosphoethanolamine; PC(16:0/22:5(4Z,7Z,10Z,13Z,16Z)); PE(16:0/22:5(4Z,7Z,10Z,13Z,16Z)); PS(16:0/22:5(4Z,7Z,10Z,13Z,16Z)); Pyrophosphate

Steps
1. PC(16:0/22:5(4Z,7Z,10Z,13Z,16Z)) + L-Serine => Choline + PS(16:0/22:5(4Z,7Z,10Z,13Z,16Z)); catalysed by Phosphatidylserine synthase 1 (Ptdss1); EC 2.7.8.-
2. Transport: PS(16:0/22:5(4Z,7Z,10Z,13Z,16Z)) [Endoplasmic Reticulum Membrane] => PS(16:0/22:5(4Z,7Z,10Z,13Z,16Z)) [Mitochondrial Inner Membrane]
3. PS(16:0/22:5(4Z,7Z,10Z,13Z,16Z)) => PE(16:0/22:5(4Z,7Z,10Z,13Z,16Z)) + Carbon dioxide; catalysed by Phosphatidylserine decarboxylase proenzyme, mitochondrial (Pisd)
4. Transport: PE(16:0/22:5(4Z,7Z,10Z,13Z,16Z)) [Endoplasmic Reticulum Membrane] => PE(16:0/22:5(4Z,7Z,10Z,13Z,16Z)) [Mitochondrial Inner Membrane]
5. Ethanolamine + Adenosine triphosphate => Adenosine diphosphate + Hydrogen Ion + O-Phosphoethanolamine; catalysed by Choline/ethanolamine kinase (Chka); EC 2.7.1.82
6. Cytidine triphosphate + O-Phosphoethanolamine => CDP-Ethanolamine + Pyrophosphate; catalysed by Ethanolamine-phosphate cytidylyltransferase (Pcyt2); EC 2.7.7.14
7. CDP-Ethanolamine + DG(16:0/22:5(4Z,7Z,10Z,13Z,16Z)/0:0) => Cytidine monophosphate + PE(16:0/22:5(4Z,7Z,10Z,13Z,16Z)); catalysed by Cholinephosphotransferase 1 (Chpt1)

Linked pathways
Phosphatidylcholine Biosynthesis via PC(16:0/22:5(4Z,7Z,10Z,13Z,16Z))

References
PMID 15057822, PMID 15632090, PMID 22673903, PMID 15489334, PMID 6862014, PMID 2618245

Pathway: Phosphatidylethanolamine Biosynthesis PE(16:0/22:5(4Z,7Z,10Z,13Z,16Z)) (SMP0087585, PW088604)